Path2Models BMID000000140850: Fatty acid degradation
Organism: Sulfolobus islandicus (strain L.D.8.5 / Lassen #2)
8 reactions and 23 genes.
The model assigns no subsystems; reactions are grouped by the KEGG pathway of their KEGG reaction, so a group may be only a fragment of its pathway. Arrows are two-way because the pipeline did not curate directions.

reaction | equation | compartment | EC | gene rule | PMID
butanoyl-CoA:acetyl-CoA C-butanoyltransferase | CoA + 3-oxohexanoyl-CoA <-> acetyl-CoA(4-) + butanoyl-CoA | intracellular | 2.3.1.155, 2.3.1.16, 2.3.1.9 | LD85_0177 or LD85_0293 or LD85_0731 or LD85_0732 or LD85_1029 or LD85_2749 or LD85_3005 | -
Acetyl-CoA:acetyl-CoA C-acetyltransferase | CoA + acetoacetyl-CoA(4-) <-> 2 acetyl-CoA(4-) | intracellular | 2.3.1.16, 2.3.1.9 | LD85_0177 or LD85_0293 or LD85_0731 or LD85_0732 or LD85_1029 or LD85_2749 or LD85_3005 | -
Palmitate:CoA ligase (AMP-forming) | diphosphate(3-) + AMP + palmitoyl-CoA <-> palmitate + CoA + ATP | intracellular | 6.2.1.12, 6.2.1.3 | LD85_2580 | -
(S)-3-Hydroxybutanoyl-CoA hydro-lyase | H2O + crotonoyl-CoA(4-) <-> (S)-3-hydroxybutanoyl-CoA(4-) | intracellular | 4.2.1.-, 4.2.1.116, 4.2.1.17, 4.2.1.55 | LD85_0308 or MetaCyc_GHS5_419_MONOMER or MetaCyc_GHS5_960_MONOMER or MetaCyc_GHS5_1679_MONOMER or MetaCyc_GHS5_2348_MONOMER or MetaCyc_GHS5_3005_MONOMER | -
(S)-3-Hydroxybutanoyl-CoA:NAD+ oxidoreductase | H(+) + NADH(2-) + acetoacetyl-CoA(4-) <-> (S)-3-hydroxybutanoyl-CoA(4-) + NAD(+) | intracellular | 1.1.1.157, 1.1.1.211, 1.1.1.35 | LD85_0308 or LD85_2660 or LD85_2751 | -
primary_alcohol:NAD+ oxidoreductase | H(+) + NADH(2-) + aldehyde <-> NAD(+) + a primary alcohol | intracellular | 1.1.1.1, 1.1.1.71 | LD85_0423 or LD85_0979 | -
Aldehyde:NAD+ oxidoreductase | H2O + aldehyde + NAD(+) <-> 2 H(+) + NADH(2-) + fatty acid anion | intracellular | 1.2.1.3, 1.2.1.5 | LD85_2520 or MetaCyc_GHS5_425_MONOMER or MetaCyc_GHS5_1128_MONOMER or MetaCyc_GHS5_2445_MONOMER or MetaCyc_GHS5_2532_MONOMER | -
(S)-Hydroxydecanoyl-CoA hydro-lyase | H2O + trans-dec-2-enoyl-CoA <-> (S)-3-hydroxydecanoyl-CoA | intracellular | 4.2.1.17, 4.2.1.74 | MetaCyc_GHS5_419_MONOMER or MetaCyc_GHS5_960_MONOMER or MetaCyc_GHS5_1679_MONOMER or MetaCyc_GHS5_2348_MONOMER or MetaCyc_GHS5_3005_MONOMER | -

Genes: LD85_0177, LD85_0293, LD85_0731, LD85_0732, LD85_1029, LD85_2749, LD85_3005, LD85_0423, LD85_0979, LD85_2520, MetaCyc_GHS5_425_MONOMER, MetaCyc_GHS5_1128_MONOMER, MetaCyc_GHS5_2445_MONOMER, MetaCyc_GHS5_2532_MONOMER, LD85_2580, LD85_0308, MetaCyc_GHS5_419_MONOMER, MetaCyc_GHS5_960_MONOMER, MetaCyc_GHS5_1679_MONOMER, MetaCyc_GHS5_2348_MONOMER, MetaCyc_GHS5_3005_MONOMER, LD85_2660, LD85_2751